O-Antigen nucleotide sugar biosynthesis - Pseudomonas ogarae F113
KEGG pathway pfe00541
Organism: Pseudomonas ogarae F113 (Prokaryotes > Bacteria > other Gammaproteobacteria > Pseudomonas)
Genes are placed on KEGG's reference pathway by orthology. The organism may not use every step.
Class: Metabolism > Glycan biosynthesis and metabolism

The O-antigen is a repetitive glycan polymer with a repeat unit of two to six sugar residues, and comprises the outermost and immunogenic domain of the lipopolysaccharide (map00540). Most of the sugar residues are derived from nucleotide sugars and the genes for their biosynthesis seem to be well conserved among Gram-negative bacterial species. They include UDP-sugars synthesized from Glc-1P via UDP-Glc or from GlcNAc-1P via UDP-GlcNAc, GDP-sugars synthesized from Fru-6P via GDP-Man, and dTDP-sugars and CDP-sugars synthesized from Glc-1P via dTDP-Glc and CDP-Glc, respectively. CMP-sugars are also synthesized from UDP-GlcNAc. The O-antigen nucleotide sugar biosynthesis genes often form gene clusters with glycosyltransferase genes and other processing genes such as for translocation and polymerization.

## CMP-KDO biosynthesis, ribulose-5P => CMP-KDO (module M00063, complete in this genome)
(1) D-Ribulose 5-phosphate <=> D-Arabinose 5-phosphate. D-Arabinose 5-phosphate <=> D-Ribulose 5-phosphate (R01530, EC 5.3.1.13). Catalysed by arabinose-5-phosphate isomerase: PSF113_0947.
(2) D-Arabinose 5-phosphate => 3-Deoxy-D-manno-octulosonate 8-phosphate. 3-Deoxy-D-manno-octulosonate 8-phosphate + Orthophosphate <=> Phosphoenolpyruvate + D-Arabinose 5-phosphate + H2O (R03254, EC 2.5.1.55). Catalysed by 2-dehydro-3-deoxyphosphooctonate aldolase (KDO 8-P synthase): kdsA (PSF113_1152).
(3) 3-Deoxy-D-manno-octulosonate 8-phosphate => 3-Deoxy-D-manno-octulosonate. 3-Deoxy-D-manno-octulosonate 8-phosphate + H2O <=> 3-Deoxy-D-manno-octulosonate + Orthophosphate (R03350, EC 3.1.3.45). Catalysed by 3-deoxy-D-manno-octulosonate 8-phosphate phosphatase (KDO 8-P phosphatase): PSF113_0946.
(4) 3-Deoxy-D-manno-octulosonate => CMP-3-deoxy-D-manno-octulosonate. CTP + 3-Deoxy-D-manno-octulosonate <=> Diphosphate + CMP-3-deoxy-D-manno-octulosonate (R03351, EC 2.7.7.38). Catalysed by 3-deoxy-manno-octulosonate cytidylyltransferase (CMP-KDO synthetase): PSF113_4163.

## dTDP-L-Rha biosynthesis, Glc-1P => dTDP-L-Rha (module M00793, complete in this genome)
(1) D-Glucose 1-phosphate => dTDP-glucose. dTTP + D-Glucose 1-phosphate <=> Diphosphate + dTDP-glucose (R02328, EC 2.7.7.24). Catalysed by glucose-1-phosphate thymidylyltransferase: rfbA (PSF113_0308).
(2) dTDP-glucose => dTDP-4-oxo-6-deoxy-D-glucose. dTDP-glucose <=> dTDP-4-oxo-6-deoxy-D-glucose + H2O (R06513, EC 4.2.1.46). Catalysed by dTDP-glucose 4,6-dehydratase: rfbB (PSF113_0309).
(3) dTDP-4-oxo-6-deoxy-D-glucose <=> dTDP-4-dehydro-beta-L-rhamnose (R06514, EC 5.1.3.13). Catalysed by dTDP-4-dehydrorhamnose 3,5-epimerase: rfbC (PSF113_0307), PSF113_1541.
(4) dTDP-4-dehydro-beta-L-rhamnose => dTDP-L-rhamnose. dTDP-L-rhamnose + NADP+ <=> dTDP-4-dehydro-beta-L-rhamnose + NADPH + H+ (R02777, EC 1.1.1.133). Catalysed by dTDP-4-dehydrorhamnose reductase: rfbD (PSF113_0306), PSF113_5252.

## GDP-D-Rha biosynthesis, GDP-Man => GDP-D-Rha (module M01018, complete in this genome)
(1) GDP-mannose => GDP-4-dehydro-6-deoxy-D-mannose. GDP-mannose <=> GDP-4-dehydro-6-deoxy-D-mannose + H2O (R00888, EC 4.2.1.47). Catalysed by GDPmannose 4,6-dehydratase: gmd (PSF113_5886).
(2) GDP-4-dehydro-6-deoxy-D-mannose => GDP-6-deoxy-D-mannose. GDP-6-deoxy-D-mannose + NAD+ <=> GDP-4-dehydro-6-deoxy-D-mannose + NADH + H+ (R03397, EC 1.1.1.281). Catalysed by GDP-4-dehydro-6-deoxy-D-mannose reductase: rmd (PSF113_5885). Alternatively: GDP-6-deoxy-D-mannose + NADP+ <=> GDP-4-dehydro-6-deoxy-D-mannose + NADPH + H+ (R03399, EC 1.1.1.281). Catalysed by GDP-4-dehydro-6-deoxy-D-mannose reductase: rmd.

## UDP-ManNAcA biosynthesis, UDP-GlcNAc => UDP-ManNAcA (module M01014, complete in this genome)
(1) UDP-N-acetyl-alpha-D-glucosamine <=> UDP-N-acetyl-D-mannosamine (R00420, EC 5.1.3.14). Catalysed by UDP-N-acetylglucosamine 2-epimerase (non-hydrolysing): PSF113_1645, wecB (PSF113_2068), PSF113_2559.
(2) UDP-N-acetyl-D-mannosamine => UDP-N-acetyl-D-mannosaminouronate. UDP-N-acetyl-D-mannosamine + 2 NAD+ + H2O <=> UDP-N-acetyl-D-mannosaminouronate + 2 NADH + 2 H+ (R03317, EC 1.1.1.336). Catalysed by UDP-N-acetyl-D-mannosaminuronic acid dehydrogenase: PSF113_1646.

## ADP-LDmanHep biosynthesis, sedoheptulose-7P => ADP-LDmanHep (module M00064, partly present)
(1) Sedoheptulose 7-phosphate <=> D-glycero-beta-D-manno-Heptose 7-phosphate (R05645, EC 5.3.1.28). Catalysed by D-sedoheptulose 7-phosphate isomerase: PSF113_4796.
(2) D-glycero-beta-D-manno-Heptose 7-phosphate => D-glycero-beta-D-manno-Heptose 1,7-bisphosphate. ATP + D-glycero-beta-D-manno-Heptose 7-phosphate <=> ADP + D-glycero-beta-D-manno-Heptose 1,7-bisphosphate (R05646, EC 2.7.1.167). Catalysed by D-beta-D-heptose 7-phosphate kinase / D-beta-D-heptose 1-phosphate adenosyltransferase: rfaE (PSF113_0523).
(3) D-glycero-beta-D-manno-Heptose 1,7-bisphosphate => D-glycero-beta-D-manno-Heptose 1-phosphate. D-glycero-beta-D-manno-Heptose 1,7-bisphosphate + H2O <=> D-glycero-beta-D-manno-Heptose 1-phosphate + Orthophosphate (R05647, EC 3.1.3.82). Catalysed by D-glycero-D-manno-heptose 1,7-bisphosphate phosphatase: gmhB (PSF113_0009).
(4) D-glycero-beta-D-manno-Heptose 1-phosphate => ADP-D-glycero-beta-D-manno-heptose. ATP + D-glycero-beta-D-manno-Heptose 1-phosphate <=> Diphosphate + ADP-D-glycero-beta-D-manno-heptose (R05644, EC 2.7.7.70). Catalysed by D-beta-D-heptose 7-phosphate kinase / D-beta-D-heptose 1-phosphate adenosyltransferase: rfaE.
(5) ADP-D-glycero-beta-D-manno-heptose => ADP-L-glycero-beta-D-manno-heptose. Reaction R05176. No gene is listed for this step.

## CDP-Abe biosynthesis, Glc-1P => CDP-Abe (module M01030, partly present)
(1) D-Glucose 1-phosphate <=> CDP-glucose. CTP + D-Glucose 1-phosphate <=> Diphosphate + CDP-glucose (R00956, EC 2.7.7.33). Catalysed by glucose-1-phosphate cytidylyltransferase: PSF113_1539.
(2) CDP-glucose => CDP-4-dehydro-6-deoxy-D-glucose. CDP-glucose <=> CDP-4-dehydro-6-deoxy-D-glucose + H2O (R02426, EC 4.2.1.45). Catalysed by CDP-glucose 4,6-dehydratase: PSF113_1540.
(3) CDP-4-dehydro-6-deoxy-D-glucose => CDP-4-dehydro-3,6-dideoxy-D-glucose. CDP-4-dehydro-3,6-dideoxy-D-glucose + NAD+ + H2O <=> CDP-4-dehydro-6-deoxy-D-glucose + NADH + H+ (R03391, EC 1.17.1.1). Catalysed by CDP-4-dehydro-6-deoxyglucose reductase, E3: ubiB2 (PSF113_5675). Alternatively: CDP-4-dehydro-3,6-dideoxy-D-glucose + NADP+ + H2O <=> CDP-4-dehydro-6-deoxy-D-glucose + NADPH + H+ (R03392, EC 1.17.1.1). Catalysed by CDP-4-dehydro-6-deoxyglucose reductase, E3: ubiB2.
(4) CDP-4-dehydro-3,6-dideoxy-D-glucose => CDP-abequose. Reaction R08711. No gene is listed for this step.

## GDP-DDmanHep biosynthesis, sedoheptulose-7P => GDP-DDmanHep (module M01028, partly present)
(1) Sedoheptulose 7-phosphate <=> D-glycero-alpha-D-manno-Heptose 7-phosphate (R09769, EC 5.3.1.28). Catalysed by D-sedoheptulose 7-phosphate isomerase: PSF113_4796.
(2) D-glycero-alpha-D-manno-Heptose 7-phosphate => D-glycero-alpha-D-manno-Heptose 1,7-bisphosphate. Reaction R09770. No gene is listed for this step.
(3) D-glycero-alpha-D-manno-Heptose 1,7-bisphosphate => D-glycero-alpha-D-manno-Heptose 1-phosphate. D-glycero-alpha-D-manno-Heptose 1,7-bisphosphate + H2O <=> D-glycero-alpha-D-manno-Heptose 1-phosphate + Orthophosphate (R09771, EC 3.1.3.83). Catalysed by D-glycero-D-manno-heptose 1,7-bisphosphate phosphatase: gmhB.
(4) D-glycero-alpha-D-manno-Heptose 1-phosphate => GDP-D-glycero-alpha-D-manno-heptose. Reaction R09772. No gene is listed for this step.

## Further reactions
  UDP-N-acetyl-alpha-D-glucosamine => UDP-2-acetamido-2,6-dideoxy-beta-L-arabino-hexos-4-ulose. UDP-N-acetyl-alpha-D-glucosamine <=> UDP-2-acetamido-2,6-dideoxy-beta-L-arabino-hexos-4-ulose + H2O (R09697, EC 4.2.1.115). Catalysed by UDP-N-acetylglucosamine 4,6-dehydratase: PSF113_1546.
  UDP-N-acetyl-alpha-D-glucosamine => UDP-2-acetamido-4-dehydro-2,6-dideoxyglucose. UDP-N-acetyl-alpha-D-glucosamine <=> UDP-2-acetamido-4-dehydro-2,6-dideoxyglucose + H2O (R10266, EC 4.2.1.135). Catalysed by UDP-N-acetylglucosamine 4,6-dehydratase: wbpM (PSF113_1659).
  UDP-glucose => UDP-glucuronate. UDP-glucose + H2O + 2 NAD+ <=> UDP-glucuronate + 2 NADH + 2 H+ (R00286, EC 1.1.1.22). Catalysed by UDPglucose 6-dehydrogenase: PSF113_0742, PSF113_1970, PSF113_2857.
  Pseudaminic acid => CMP-pseudaminic acid. Pseudaminic acid + CTP <=> CMP-pseudaminic acid + Diphosphate (R09843, EC 2.7.7.81). Catalysed by pseudaminic acid cytidylyltransferase: PSF113_1548.
  D-Mannose 1-phosphate <=> GDP-mannose. GTP + D-Mannose 1-phosphate <=> Diphosphate + GDP-mannose (R00885, EC 2.7.7.13). Catalysed by mannose-1-phosphate guanylyltransferase / mannose-6-phosphate isomerase: PSF113_4763, wbpW (PSF113_5887).
  D-Glucose 1-phosphate <=> UDP-glucose. UTP + D-Glucose 1-phosphate <=> Diphosphate + UDP-glucose (R00289, EC 2.7.7.9). Catalysed by UTP--glucose-1-phosphate uridylyltransferase: galU (PSF113_2312).
  N-Acetyl-alpha-D-glucosamine 1-phosphate => UDP-N-acetyl-alpha-D-glucosamine. UTP + N-Acetyl-alpha-D-glucosamine 1-phosphate <=> Diphosphate + UDP-N-acetyl-alpha-D-glucosamine (R00416, EC 2.7.7.23). Catalysed by bifunctional UDP-N-acetylglucosamine pyrophosphorylase / glucosamine-1-phosphate N-acetyltransferase: glmU (PSF113_5906).

## Compounds on the reference map, across all species
UDP-glucose; UDP-N-acetyl-alpha-D-glucosamine; UDP-alpha-D-galactose; D-Fructose 6-phosphate; GDP-mannose; D-Glucose 1-phosphate; CMP-N-acetylneuraminate; UDP-glucuronate; UDP-N-acetyl-D-galactosamine; N-Acetylneuraminate; D-Mannose 6-phosphate; GDP-L-fucose; CDP-glucose; UDP-D-galacturonate; D-Mannose 1-phosphate; N-Acetyl-D-mannosamine; dTDP-4-dehydro-beta-L-rhamnose; dTDP-glucose; UDP-N-acetyl-D-mannosamine; CDP-4-dehydro-6-deoxy-D-glucose; GDP-4-dehydro-6-deoxy-D-mannose; CDP-abequose; UDP-L-iduronate; GDP-6-deoxy-D-talose; GDP-6-deoxy-D-mannose; dTDP-6-deoxy-beta-L-talose; dTDP-L-rhamnose; CDP-3,6-dideoxy-D-glucose; CDP-3,6-dideoxy-D-mannose; UDP-alpha-D-galactofuranose; dTDP-4-amino-4,6-dideoxy-D-glucose; CDP-4-dehydro-3,6-dideoxy-D-glucose; dTDP-4-amino-4,6-dideoxy-D-galactose; N-Acetyl-alpha-D-glucosamine 1-phosphate; UDP-N-acetyl-2-amino-2-deoxy-D-glucuronate; UDP-2-acetamido-4-dehydro-2,6-dideoxyglucose; UDP-2-acetamido-4-amino-2,4,6-trideoxy-alpha-D-glucose; dTDP-4-acetamido-4,6-dideoxy-D-glucose; UDP-N-acetyl-D-mannosaminouronate; dTDP-D-fucose; dTDP-4-oxo-6-deoxy-D-glucose; dTDP-3-oxo-6-deoxy-D-glucose; dTDP-3-amino-3,6-dideoxy-D-glucose; UDP-N-acetyl-D-galactosaminuronic acid; CDP-4-dehydro-3,6-dideoxy-D-glucose epimer; CDP-ascarylose; UDP-2,3-diacetamido-2,3-dideoxy-alpha-D-glucuronate; UDP-2,3-diacetamido-2,3-dideoxy-alpha-D-mannuronate; UDP-2-acetamido-2,6-dideoxy-beta-L-arabino-hexos-4-ulose; dTDP-3-amino-3,6-dideoxy-alpha-D-galactopyranose; dTDP-3-dehydro-6-deoxy-alpha-D-galactopyranose; UDP-4-amino-4,6-dideoxy-N-acetyl-beta-L-altrosamine; UDP-2,4-bis(acetamido)-2,4,6-trideoxy-beta-L-altropyranose; 2,4-Bis(acetamido)-2,4,6-trideoxy-beta-L-altropyranose; Pseudaminic acid; CMP-pseudaminic acid; dTDP-3-acetamido-3,6-dideoxy-alpha-D-galactopyranose; UDP-2-acetamido-3-amino-2,3-dideoxy-alpha-D-glucuronate; UDP-2-acetamido-2-deoxy-alpha-D-ribo-hex-3-uluronate; dTDP-4-acetamido-4,6-dideoxy-alpha-D-galactose; GDP-4-dehydro-3,6-dideoxy-alpha-D-mannose; GDP-beta-L-colitose; GDP-4-amino-4,6-dideoxy-alpha-D-mannose; GDP-4-acetamido-4,6-dideoxy-alpha-D-mannose; dTDP-alpha-D-fucofuranose; UDP-2-acetamido-2,6-dideoxy-beta-L-talose; UDP-2-acetamido-2,6-dideoxy-beta-L-lyxo-4-hexulose; UDP-N-acetyl-beta-L-fucosamine; UDP-2-acetamido-2-deoxy-alpha-D-galacturonamide; UDP-2,3-dideoxy-2-acetamido-3-acetamidino-alpha-D-mannuronic acid; UDP-2-acetamido-4-(D-alanylamino)-2,4,6-trideoxy-alpha-D-glucopyranose; UDP-2-acetamido-4-(D-alanylamino)-2,4,6-trideoxy-alpha-D-mannopyranose; 2-Acetamido-4-(D-alanylamino)-2,4,6-trideoxy-D-mannopyranose; 5-N-Acetyl-7-N-(D-alanyl)-legionaminic acid; CMP-5-N-acetyl-7-N-(D-alanyl)-legionaminic acid; UDP-2,4-diacetamido-2,4,6-trideoxy-beta-L-idose; UDP-2,4-diacetamido-2,4,6-trideoxy-beta-L-gulose; 2,4-Diacetamido-2,4,6-trideoxy-beta-L-gulose; 5,7-Diacetamido-3,5,7,9-tetradeoxy-L-glycero-D-galacto-non-2-ulosonic acid; CMP-5,7-diacetamido-3,5,7,9-tetradeoxy-L-glycero-D-galacto-non-2-ulosonic acid; dTDP-3-acetamido-3,6-dideoxy-alpha-D-glucose; UDP-2-acetamido-2,6-dideoxy-beta-L-mannose; UDP-2-acetamido-2,6-dideoxy-beta-L-glucose; UDP-2-acetamido-2,6-dideoxy-alpha-D-galactose; UDP-2-acetamido-2,6-dideoxy-alpha-D-glucose; UDP-2,6-dideoxy-2-acetamidino-beta-L-galactose; UDP-4-amino-4,6-dideoxy-N-acetyl-beta-L-idosamine; GDP-N-formyl-alpha-D-perosamine; UDP-2-acetamido-4-amino-2,4,6-trideoxy-D-galactose; UDP-2-acetamido-2-deoxy-L-altruronic acid

## Modules complete in this genome
  CMP-KDO biosynthesis, ribulose-5P => CMP-KDO (M00063)
  dTDP-L-Rha biosynthesis, Glc-1P => dTDP-L-Rha (M00793)
  GDP-D-Rha4N biosynthesis, Fru-6P => GDP-D-Rha4N (M01006)
  UDP-ManNAcA biosynthesis, UDP-GlcNAc => UDP-ManNAcA (M01014)
  GDP-D-Rha biosynthesis, GDP-Man => GDP-D-Rha (M01018)

## Related pathways
  Amino sugar and nucleotide sugar metabolism
